A KEGG organism pathway
Organism: Lactococcus lactis subsp. cremoris A76 (Prokaryotes > Bacteria > Bacilli > Lactococcus)
Genes are placed on KEGG's reference pathway by orthology. The organism may not use every step.

Reactions
  Acrylamide => Acrylic acid. Acrylic acid + Ammonia <=> Acrylamide + H2O (R05551, EC 3.5.1.4). Catalysed by amidase: llh_1055.
  3-Vinylcatechol => 2-Hydroxy-6-oxoocta-2,4,7-trienoate. 3-Vinylcatechol + Oxygen <=> 2-Hydroxy-6-oxoocta-2,4,7-trienoate (R05404, EC 1.13.11.2). Catalysed by catechol 2,3-dioxygenase: llh_8115.
  2-Phenylacetamide => Phenylacetic acid. 2-Phenylacetamide + H2O <=> Phenylacetic acid + Ammonia (R02540, EC 3.5.1.4). Catalysed by amidase: llh_1055.

This pathway is Styrene degradation - Lactococcus lactis subsp. cremoris A76.
KEGG pathway llr00643
Class: Metabolism > Xenobiotics biodegradation and metabolism
